BiGGr 562_46737: Folate Metabolism
Organism: Escherichia coli (genome 562.46737)
7 reactions and 8 genes.
The model file names no subsystems; reactions are grouped by the subsystem or pathway that their identifiers have in BiGG, VMH, KEGG or MetaCyc, so a group may be only a fragment of its pathway.

1. Glycolaldehyde dehydrogenase, EC 1.2.1.21
   (Z)-1,2-ethenediol + H2O + NAD(1-) -> glycolate + 2 hydron + NADH(2-)  (cytosol)
   Genes: BNDDDPBB_02523

2. methenyltetrahydrofolate cyclohydrolase, EC 1.5.1.15, 3.5.4.9
   H2O + (6R)-5,10-methenyltetrahydrofolate <-> (6R)-10-formyltetrahydrofolate(2-) + hydron  (cytosol)
   Genes: BNDDDPBB_04104
   Rhea 23700

3. formyltetrahydrofolate deformylase, EC 3.5.1.10
   (6R)-10-formyltetrahydrofolate(2-) + H2O -> formate + hydron + (6S)-5,6,7,8-tetrahydrofolate(2-)  (cytosol)
   Genes: BNDDDPBB_02991
   Rhea 19833

4. formate-tetrahydrofolate ligase, EC 6.3.4.3
   ATP(4-) + formate + (6S)-5,6,7,8-tetrahydrofolate(2-) -> (6R)-10-formyltetrahydrofolate(2-) + ADP(3-) + phosphate  (cytosol)
   Rhea 20221

5. Glycine Cleavage System, EC 1.4.4.2, 1.8.1.4, 2.1.2.10
   glycine + NAD(1-) + (6S)-5,6,7,8-tetrahydrofolate(2-) -> CO2 + (6R)-5,10-methylenetetrahydrofolate(2-) + NADH(2-) + ammonium  (cytosol)
   Genes: BNDDDPBB_00909 and BNDDDPBB_00910 and BNDDDPBB_04570 and BNDDDPBB_00908
   Rhea 27758

6. methylenetetrahydrofolate dehydrogenase (NADP), EC 1.5.1.5
   (6R)-5,10-methylenetetrahydrofolate(2-) + NADP(3-) <-> (6R)-5,10-methenyltetrahydrofolate + NADPH(4-)  (cytosol)
   Genes: BNDDDPBB_04104
   Rhea 22812

7. Aminomethyltransferase, EC 2.1.2.10
   H2O + (6R)-5,10-methenyltetrahydrofolate -> (6S)-5-formyltetrahydrofolate(2-) + hydron  (cytosol)
   Genes: BNDDDPBB_01286
   Rhea 34767

Genes: BNDDDPBB_02991, BNDDDPBB_00909, BNDDDPBB_00910, BNDDDPBB_04570, BNDDDPBB_00908, BNDDDPBB_04104, BNDDDPBB_02523, BNDDDPBB_01286